A KEGG organism pathway
Organism: Bordetella pertussis CS (Prokaryotes > Bacteria > Betaproteobacteria > Bordetella)
Genes are placed on KEGG's reference pathway by orthology. The organism may not use every step.

Reactions:
* UDP-N-acetyl-alpha-D-glucosamine => UDP-N-acetyl-3-(1-carboxyvinyl)-D-glucosamine. Phosphoenolpyruvate + UDP-N-acetyl-alpha-D-glucosamine <=> UDP-N-acetyl-3-(1-carboxyvinyl)-D-glucosamine + Orthophosphate (R00660, EC 2.5.1.7). Catalysed by UDP-N-acetylglucosamine 1-carboxyvinyltransferase: murA (BPTD_3710).
* UDP-N-acetyl-3-(1-carboxyvinyl)-D-glucosamine => UDP-N-acetylmuramate. UDP-N-acetylmuramate + NAD+ <=> UDP-N-acetyl-3-(1-carboxyvinyl)-D-glucosamine + NADH + H+ (R03191, EC 1.3.1.98). Catalysed by UDP-N-acetylmuramate dehydrogenase: murB (BPTD_2467).
* UDP-N-acetylmuramate => UDP-N-acetylmuramoyl-L-alanine. ATP + UDP-N-acetylmuramate + L-Alanine <=> ADP + Orthophosphate + UDP-N-acetylmuramoyl-L-alanine (R03193, EC 6.3.2.8). Catalysed by UDP-N-acetylmuramate--alanine ligase: murC (BPTD_2989).
* UDP-N-acetylmuramoyl-L-alanine => UDP-N-acetylmuramoyl-L-alanyl-D-glutamate. ATP + UDP-N-acetylmuramoyl-L-alanine + D-Glutamate <=> ADP + Orthophosphate + UDP-N-acetylmuramoyl-L-alanyl-D-glutamate (R02783, EC 6.3.2.9). Catalysed by UDP-N-acetylmuramoylalanine--D-glutamate ligase: murD (BPTD_2992).
* UDPMurNAc(oyl-L-Ala-D-gamma-Glu-L-Lys-D-Ala-D-Ala) + di-trans,poly-cis-Undecaprenyl phosphate => MurAc(oyl-L-Ala-D-gamma-Glu-L-Lys-D-Ala-D-Ala)-diphospho-undecaprenol. UDPMurNAc(oyl-L-Ala-D-gamma-Glu-L-Lys-D-Ala-D-Ala) + di-trans,poly-cis-Undecaprenyl phosphate <=> UMP + MurAc(oyl-L-Ala-D-gamma-Glu-L-Lys-D-Ala-D-Ala)-diphospho-undecaprenol (R05629, EC 2.7.8.13). Catalysed by phospho-N-acetylmuramoyl-pentapeptide-transferase: mraY (BPTD_2993).
* MurAc(oyl-L-Ala-D-gamma-Glu-L-Lys-D-Ala-D-Ala)-diphospho-undecaprenol => Undecaprenyl-diphospho-N-acetylmuramoyl-(N-acetylglucosamine)-L-alanyl-gamma-D-glutamyl-L-lysyl-D-alanyl-D-alanine. MurAc(oyl-L-Ala-D-gamma-Glu-L-Lys-D-Ala-D-Ala)-diphospho-undecaprenol + UDP-N-acetyl-alpha-D-glucosamine <=> Undecaprenyl-diphospho-N-acetylmuramoyl-(N-acetylglucosamine)-L-alanyl-gamma-D-glutamyl-L-lysyl-D-alanyl-D-alanine + UDP (R05662, EC 2.4.1.227). Catalysed by UDP-N-acetylglucosamine--N-acetylmuramyl-(pentapeptide) pyrophosphoryl-undecaprenol N-acetylglucosamine transferase: murG (BPTD_2990).
* UDP-N-acetylmuramoyl-L-alanyl-D-glutamate => UDP-N-acetylmuramoyl-L-alanyl-gamma-D-glutamyl-meso-2,6-diaminopimelate. ATP + UDP-N-acetylmuramoyl-L-alanyl-D-glutamate + meso-2,6-Diaminoheptanedioate <=> ADP + Orthophosphate + UDP-N-acetylmuramoyl-L-alanyl-gamma-D-glutamyl-meso-2,6-diaminopimelate (R02788, EC 6.3.2.13). Catalysed by MurE/MurF fusion protein: murE (BPTD_2994).
* UDP-N-acetylmuramoyl-L-alanyl-gamma-D-glutamyl-meso-2,6-diaminopimelate + D-Alanyl-D-alanine => UDP-N-acetylmuramoyl-L-alanyl-D-glutamyl-6-carboxy-L-lysyl-D-alanyl-D-alanine. ATP + UDP-N-acetylmuramoyl-L-alanyl-gamma-D-glutamyl-meso-2,6-diaminopimelate + D-Alanyl-D-alanine <=> ADP + Orthophosphate + UDP-N-acetylmuramoyl-L-alanyl-D-glutamyl-6-carboxy-L-lysyl-D-alanyl-D-alanine (R04617, EC 6.3.2.10). Catalysed by MurE/MurF fusion protein: murE.
* UDP-N-acetylmuramoyl-L-alanyl-D-glutamyl-6-carboxy-L-lysyl-D-alanyl-D-alanine + di-trans,poly-cis-Undecaprenyl phosphate => Undecaprenyl-diphospho-N-acetylmuramoyl-L-alanyl-D-glutamyl-meso-2,6-diaminopimeloyl-D-alanyl-D-alanine. UDP-N-acetylmuramoyl-L-alanyl-D-glutamyl-6-carboxy-L-lysyl-D-alanyl-D-alanine + di-trans,poly-cis-Undecaprenyl phosphate <=> UMP + Undecaprenyl-diphospho-N-acetylmuramoyl-L-alanyl-D-glutamyl-meso-2,6-diaminopimeloyl-D-alanyl-D-alanine (R05630, EC 2.7.8.13). Catalysed by phospho-N-acetylmuramoyl-pentapeptide-transferase: mraY.
* Undecaprenyl-diphospho-N-acetylmuramoyl-L-alanyl-D-glutamyl-meso-2,6-diaminopimeloyl-D-alanyl-D-alanine => Undecaprenyl-diphospho-N-acetylmuramoyl-(N-acetylglucosamine)-L-alanyl-D-glutamyl-meso-2,6-diaminopimeloyl-D-alanyl-D-alanine. Undecaprenyl-diphospho-N-acetylmuramoyl-L-alanyl-D-glutamyl-meso-2,6-diaminopimeloyl-D-alanyl-D-alanine + UDP-N-acetyl-alpha-D-glucosamine <=> Undecaprenyl-diphospho-N-acetylmuramoyl-(N-acetylglucosamine)-L-alanyl-D-glutamyl-meso-2,6-diaminopimeloyl-D-alanyl-D-alanine + UDP (R05032, EC 2.4.1.227). Catalysed by UDP-N-acetylglucosamine--N-acetylmuramyl-(pentapeptide) pyrophosphoryl-undecaprenol N-acetylglucosamine transferase: murG.
* UDP-N-acetyl-3-(1-carboxyvinyl)-D-glucosamine => UDP-N-acetylmuramate. UDP-N-acetylmuramate + NADP+ <=> UDP-N-acetyl-3-(1-carboxyvinyl)-D-glucosamine + NADPH + H+ (R03192, EC 1.3.1.98). Catalysed by UDP-N-acetylmuramate dehydrogenase: murB.
* D-Alanine <=> D-Alanyl-D-alanine. ATP + 2 D-Alanine <=> ADP + Orthophosphate + D-Alanyl-D-alanine (R01150, EC 6.3.2.4). Catalysed by D-alanine-D-alanine ligase: ddl (BPTD_2988).
* trans,trans-Farnesyl diphosphate => di-trans,poly-cis-Undecaprenyl diphosphate. trans,trans-Farnesyl diphosphate + 8 Isopentenyl diphosphate <=> di-trans,poly-cis-Undecaprenyl diphosphate + 8 Diphosphate (R06447, EC 2.5.1.31). Catalysed by undecaprenyl diphosphate synthase: uppS (BPTD_1407).
* di-trans,poly-cis-Undecaprenyl diphosphate => di-trans,poly-cis-Undecaprenyl phosphate. di-trans,poly-cis-Undecaprenyl diphosphate + H2O <=> di-trans,poly-cis-Undecaprenyl phosphate + Orthophosphate (R05627, EC 3.6.1.27). Catalysed by undecaprenyl-diphosphatase: uppP (BPTD_1876).

Other genes on the map:
* mtgA (BPTD_0321): monofunctional biosynthetic peptidoglycan transglycosylase [K03814; EC 2.4.99.28]
* mrcA (BPTD_0901): penicillin-binding protein 1A [K05366; EC 2.4.99.28, 3.4.16.4]
* BPTD_3600: penicillin-binding protein 1A [K05366; EC 2.4.99.28, 3.4.16.4]
* pbp (BPTD_2710): penicillin-binding protein [K05367; EC 2.4.99.28]
* ftsW (BPTD_2991): cell division protein FtsW [K03588; EC 2.4.99.28]
* mrdB (BPTD_0373): rod shape-determining protein [K05837; EC 2.4.99.28]
* mrdA (BPTD_0372): penicillin-binding protein 2 [K05515; EC 3.4.16.4]
* ftsI (BPTD_2995): peptidoglycan synthetase precursor [K03587; EC 3.4.16.4]
* BPTD_0100: putative penicillin-binding protein precursor [K07258; EC 3.4.16.4]
* BPTD_1044: D-alanyl-D-alanine carboxypeptidase [K07259; EC 3.4.16.4, 3.4.21.-]

The pathway described above: Peptidoglycan biosynthesis - Bordetella pertussis CS
KEGG pathway bpc00550
Class: Metabolism > Glycan biosynthesis and metabolism

Peptidoglycan is a macromolecule made of long aminosugar strands cross-linked by short peptides. It forms the cell wall in bacteria surrounding the cytoplasmic membrane. The glycan strands are typically comprised of repeating N-acetylglucosamine (GlcNAc) and N-acetylmuramic acid (MurNAc) disaccharides. Each MurNAc is linked to a peptide of three to five amino acid residues. Disaccharide subunits are first assembled on the cytoplasmic side of the bacterial membrane on a polyisoprenoid anchor (lipid I and II). Polymerization of disaccharide subunits by transglycosylases and cross-linking of glycan strands by transpeptidases occur on the other side of the membrane. Bacterial cell wall biosynthesis inhibitors form a major class of antibiotics.
